One subsystem of AGORA2 Escherichia coli DEC1B, a genome-scale metabolic model of Escherichia coli DEC1B, version 2.01: 22 reactions and 32 genes.

- L-aspartate + H2O + O2 -> Hydrogen peroxide + Ammonium + Oxaloacetate in the cytosol. L-aspartate oxidase (EC 1.4.3.16), encoded by WP_001094401.1 or BC88_RS10510.
- L-aspartate + Fumarate -> H+ + Iminoaspartate + Succinate in the cytosol. L-aspartate oxidase (EC 1.4.3.16), no gene assigned.
- Dihydroxyacetone phosphate + Iminoaspartate -> 2 H2O + phosphate + quinolinate(2-) in the cytosol. quinolinate synthase (EC 4.1.99.-), encoded by 868134.3.765.peg.
- 2 H+ + 5-Phospho-alpha-D-ribose 1-diphosphate + quinolinate(2-) -> CO2 + Nicotinate D-ribonucleotide + Diphosphate in the cytosol. Nicotinate-Nucleotide Diphosphorylase (Carboxylating) (EC 2.4.2.19), encoded by 868134.3.156.peg.
- ATP + H+ + Nicotinate D-ribonucleotide -> Deamino-NAD+ + Diphosphate in the cytosol. Nicotinate-Nucleotide Adenylyltransferase (EC 2.7.7.1, 2.7.7.18), encoded by 868134.3.669.peg.
- ATP + Deamino-NAD+ + Ammonium -> AMP + H+ + NAD+ + Diphosphate in the cytosol. NAD synthase (nh3) (EC 6.3.1.5, 6.3.5.1), encoded by 868134.3.1975.peg.
- ATP + Deamino-NAD+ + L-glutamine + H2O -> AMP + L-glutamate + H+ + NAD+ + Diphosphate in the cytosol. NAD Synthase (Glutamine-Hydrolysing) (EC 6.3.5.1), encoded by WP_000970167.1.
- Deamino-NAD+ + H2O <-> AMP + 2 H+ + Nicotinate D-ribonucleotide in the cytosol. Deamino-NAD+ Nucleotidohydrolase (EC 3.6.1.9), encoded by WP_001408688.1.
- 5,6-Dimethylbenzimidazole + Nicotinate D-ribonucleotide -> N1-(5-Phospho-alpha-D-ribosyl)-5,6-dimethylbenzimidazole + H+ + Nicotinate in the cytosol. Nicotinate-nucleotide dimethylbenzimidazole phosphoribosyltransferase (EC 2.4.2.21), encoded by BC88_RS13375 or WP_001166145.1.
- H+ + Nicotinate + 5-Phospho-alpha-D-ribose 1-diphosphate -> Nicotinate D-ribonucleotide + Diphosphate in the cytosol. NAPRTase (EC 2.4.2.11), encoded by BC88_RS18895 or WP_001304764.1.
- H2O + Nicotinate D-ribonucleotide -> Nicotinate D-ribonucleoside + phosphate in the cytosol. Nicotinate D-Ribonucleotide Phosphohydrolase (EC 3.1.3.-, 3.1.3.5), encoded by BC88_RS21375 or BC88_RS03160 or BC88_RS03165 or BC88_RS03150.
- H+ + Nicotinate + alpha-D-Ribose 1-phosphate <-> Nicotinate D-ribonucleoside + phosphate in the cytosol. nucleotide phosphatase (EC 2.4.2.1), encoded by BC88_RS23670 or (WP_000283878.1 or WP_000224879.1).
- L-aspartate + O2 -> Hydrogen peroxide + H+ + Iminoaspartate in the cytosol. L-aspartate oxidase (EC 1.4.3.16), encoded by 868134.3.2948.peg.
- H2O + NAD+ -> AMP + 2 H+ + NMN in the cytosol. NAD diphosphatase (EC 3.6.1.22, 3.6.1.9), encoded by WP_001408688.1.
- ATP + H+ + NMN -> NAD+ + Diphosphate in the cytosol. nicotinamide-nucleotide adenylyltransferase (EC 2.7.7.1, 2.7.7.18), encoded by (BC88_RS23640 or BC88_RS02255) or BC88_RS20695.
- ADP + H+ + NMN -> ATP + N-Ribosylnicotinamide in the cytosol. NMN phosphatase (EC 3.1.3.2), encoded by (BC88_RS23640 or BC88_RS02255) or BC88_RS23485.
- phosphate + N-Ribosylnicotinamide <-> H+ + Nicotinamide + alpha-D-Ribose 1-phosphate in the cytosol. Purine-Nucleoside Phosphorylase (EC 2.4.2.-, 2.4.2.1), encoded by BC88_RS23670 or (WP_000224879.1 or WP_000283878.1).
- H2O + Nicotinamide -> Nicotinate + Ammonium in the cytosol. nicotinamidase (EC 3.5.1.19), encoded by BC88_RS14800.
- ATP + NAD+ -> ADP + H+ + NADP+ in the cytosol. NAD Kinase (EC 2.7.1.23), encoded by BC88_RS10220.
- dTTP + NAD+ -> dTDP + H+ + NADP+ in the cytosol. NAD kinase (dTTP) (EC 2.7.1.23), encoded by BC88_RS10220.
- H2O + NADP+ -> NAD+ + phosphate in the cytosol. NADP phosphatase (EC 3.1.3.-, 3.1.3.1, 3.1.3.2), encoded by WP_001298457.1.
- NAD+ + NADPH <-> NADH + NADP+ in the cytosol. NAD(P) transhydrogenase (B-specific) (EC 1.6.1.1), encoded by (WP_001120802.1 or BC88_RS03030) or BC88_RS15580 or (BC88_RS15585 or WP_000014031.1).

Subsystem: NAD metabolism